Path2Models BMID000000140424: Streptomycin biosynthesis
Organism: Synechococcus sp. (strain JA-2-3B'a(2-13))
4 reactions and 5 genes.
The model assigns no subsystems; reactions are grouped by the KEGG pathway of their KEGG reaction, so a group may be only a fragment of its pathway. Arrows are two-way because the pipeline did not curate directions.

1. ATP:D-glucose 6-phosphotransferase, EC 2.7.1.1, 2.7.1.2
   H(+) + beta-D-glucose 6-phosphate(2-) + ADP <=> ATP + D-glucopyranose  (intracellular)
   Genes: CYB_0974
   KEGG R00299

2. 1D-myo-Inositol 3-phosphate phosphohydrolase, EC 3.1.3.25
   H2O + 1D-myo-inositol 3-phosphate(2-) <=> myo-inositol + phosphate  (intracellular)
   Genes: CYB_1862 or CYB_2170
   KEGG R01187

3. dTDPglucose 4,6-hydro-lyase, EC 4.2.1.46
   H2O + dTDP-4-dehydro-6-deoxy-alpha-D-glucose <=> dTDP-alpha-D-glucose  (intracellular)
   Genes: CYB_1929
   KEGG R06513

4. alpha-D-Glucose 1-phosphate 1,6-phosphomutase, EC 5.4.2.2, 5.4.2.5
   beta-D-glucose 6-phosphate(2-) <=> alpha-D-glucose 1-phosphate(2-)  (intracellular)
   Genes: CYB_2304
   KEGG R08639

Genes: CYB_0974, CYB_1862, CYB_2170, CYB_1929, CYB_2304